ceramide and sphingolipid recycling and degradation (yeast) in Ectocarpus
Subsystem of 16bestgem Ectocarpus sp6 SP, a genome-scale metabolic model of Ectocarpus. It holds 7 reactions and 17 genes.

- a very-long-chain (2'R)-2'-hydroxy-phytoceramide + H2O => a phytosphingosine + a very-long-chain (2R)-2-hydroxy fatty acid in the cytosol. Phytoceramidase, encoded by Ecto_sp6_S_contig54_13982_1.
- a dihydroceramide + H2O <=> sphinganine + a carboxylate in the cytosol. RXN-13733, encoded by Ecto_sp6_S_contig54_13982_1.
- sphinganine + ATP => H+ + sphinganine 1-phosphate + ADP in the cytosol. ATP:sphinganine 1-phosphotransferase, encoded by (Ecto_sp6_S_contig12_1945_1 and Ecto_sp6_S_contig6_14612_1) or (Ecto_sp6_S_contig11_1234_1) or (Ecto_sp6_S_contig6_14612_1).
- sphinganine 1-phosphate => hexadecanal + O-phosphoethanolamine in the cytosol. Sphinganine-1-phosphate pamlmitaldehyde-lyase, encoded by Ecto_sp6_S_contig5_13180_1.
- palmitate + CoA + ATP => palmitoyl-CoA + diphosphate + AMP in the cytosol. Palmitate:CoA ligase (AMP-forming), encoded by (Ecto_sp6_S_contig27_8135_1) or (Ecto_sp6_S_contig22_6790_1) or (Ecto_sp6_S_contig5_13265_1) or (Ecto_sp6_S_contig35_10490_1) or (Ecto_sp6_S_contig49_12998_1) or (Ecto_sp6_S_contig19_5563_1) or (Ecto_sp6_S_contig46_12697_1) or (Ecto_sp6_S_contig5_13269_1) or (Ecto_sp6_S_contig5_13268_1 and Ecto_sp6_S_contig5_13265_1 and Ecto_sp6_S_contig5_13269_1) or (Ecto_sp6_S_contig7_16180_1) or (Ecto_sp6_S_contig5_13268_1) or (Ecto_sp6_S_contig128_2542_1) or (Ecto_sp6_S_contig29_8551_1) or (Ecto_sp6_S_contig5_13265_1 and Ecto_sp6_S_contig5_13269_1).
- ATP + phytosphingosine => H+ + phytosphingosine (C18) 1-phosphate + ADP in the cytosol. PHS kinase, encoded by (Ecto_sp6_S_contig11_1234_1) or (Ecto_sp6_S_contig6_14612_1) or (Ecto_sp6_S_contig12_1945_1 and Ecto_sp6_S_contig6_14612_1).
- phytosphingosine (C18) 1-phosphate => (R)-2-hydroxyhexadecanal + O-phosphoethanolamine in the cytosol. RXN-13729, encoded by Ecto_sp6_S_contig5_13180_1.